Cardiolipin Biosynthesis CL(18:2(9Z,12Z)/16:0/20:3(11Z,14Z,17Z)/18:2(9Z,12Z)) (SMP0216942)

Organism: Homo sapiens
Category: Metabolic

Summary
Cardiolipin (CL) is an important component of the inner mitochondrial membrane where it constitutes about 20% of the total lipid composition. It is essential for the optimal function of numerous enzymes that are involved in mitochondrial energy metabolism (Wikipedia). Cardiolipin biosynthesis occurs mainly in the mitochondria, but there also exists an alternative synthesis route for CDP-diacylglycerol that takes place in the endoplasmic reticulum. This second route may supplement this pathway. All membrane-localized enzymes are coloured dark green in the image. First, dihydroxyacetone phosphate (or glycerone phosphate) from glycolysis is used by the cytosolic enzyme glycerol-3-phosphate dehydrogenase [NAD(+)] to synthesize sn-glycerol 3-phosphate. Second, the mitochondrial outer membrane enzyme glycerol-3-phosphate acyltransferase esterifies an acyl-group to the sn-1 position of sn-glycerol 3-phosphate to form 1-acyl-sn-glycerol 3-phosphate (lysophosphatidic acid or LPA). Third, the enzyme 1-acyl-sn-glycerol-3-phosphate acyltransferase converts LPA into phosphatidic acid (PA or 1,2-diacyl-sn-glycerol 3-phosphate) by esterifying an acyl-group to the sn-2 position of the glycerol backbone. PA is then transferred to the inner mitochondrial membrane to continue cardiolipin synthesis. Fourth, magnesium-dependent phosphatidate cytidylyltransferase catalyzes the conversion of PA into CDP-diacylglycerol. Fifth, CDP-diacylglycerol--glycerol-3-phosphate 3-phosphatidyltransferase synthesizes phosphatidylglycerophosphate (PGP). Sixth, phosphatidylglycerophosphatase and protein-tyrosine phosphatase dephosphorylates PGP to form phosphatidylglycerol (PG). Last, cardiolipin synthase catalyzes the synthesis of cardiolipin by transferring a phosphatidyl group from a second CDP-diacylglycerol to PG. It requires a divalent metal cation cofactor.

References
PMID 16678169, PMID 21173190, PMID 22409430, PMID 18238778, PMID 16460752, PMID 24549054, PMID 7772607, PMID 14702039, PMID 17974005